180295.0 (lanl/friendlyNets): Glycolysis / Gluconeogenesis
Organism: Atopostipes suicloacalis
16 reactions and 30 genes.
The model file names no subsystems; reactions are grouped by the subsystem or pathway that their identifiers have in BiGG, VMH, KEGG or MetaCyc, so a group may be only a fragment of its pathway.

- Oxaloacetate + ATP → CO2 + Phosphoenolpyruvate + ADP in the cytosol. ATP:oxaloacetate carboxy-lyase (transphosphorylating;phosphoenolpyruvate-forming) (EC 4.1.1.49), encoded by SHF12900.1.
- 2-Phospho-D-glycerate ⇌ H2O + Phosphoenolpyruvate in the cytosol. 2-phospho-D-glycerate hydro-lyase (phosphoenolpyruvate-forming) (EC 4.2.1.11), encoded by SHE27845.1.
- ATP + Pyruvate → ADP + Phosphoenolpyruvate + H+ in the cytosol. ATP:pyruvate 2-O-phosphotransferase (EC 2.7.1.40), encoded by SHF15587.1.
- H2O + Salicin-6P → beta-D-Glucose 6-phosphate + Saligenin in the cytosol. Salicin 6-phosphate glucohydrolase (EC 3.2.1.86), encoded by SHF21508.1 or SHE32024.1 or SHE56985.1 or SHE86389.1 or SHF16317.1 or SHE55599.1 or SHE61197.1 or SHE92769.1 or SHF10351.1 or SHE57017.1 or SHF16290.1 or SHE64221.1.
- beta-D-Glucose 6-phosphate ⇌ D-fructose-6-phosphate in the cytosol. beta-D-Glucose 6-phosphate ketol-isomerase (EC 5.3.1.9), encoded by SHF11889.1.
- Glyceraldehyde3-phosphate + NAD + Phosphate ⇌ 1,3-Bisphospho-D-glycerate + NADH + H+ in the cytosol. D-Glyceraldehyde-3-phosphate:NAD+ oxidoreductase(phosphorylating) (EC 1.2.1.12, 1.2.1.59), encoded by SHE28617.1 or SHE27796.1.
- ATP + 3-Phosphoglycerate ⇌ ADP + 1,3-Bisphospho-D-glycerate in the cytosol. ATP:3-phospho-D-glycerate 1-phosphotransferase (EC 2.7.2.3), encoded by SHE27808.1.
- Glyceraldehyde3-phosphate ⇌ Glycerone-phosphate in the cytosol. D-glyceraldehyde-3-phosphate aldose-ketose-isomerase (EC 5.3.1.1), encoded by SHE27820.1.
- Dihydrolipoamide + Acetyl-CoA ⇌ CoA + S-Acetyldihydrolipoamide in the cytosol. acetyl-CoA:enzyme N6-(dihydrolipoyl)lysine S-acetyltransferase (EC 2.3.1.12), encoded by SHE73870.1.
- Lipoamide + 2-Hydroxyethyl-ThPP ⇌ TPP + S-Acetyldihydrolipoamide in the cytosol. 2-(alpha-Hydroxyethyl)thiamine diphosphate:lipoamide (EC 1.2.4.1), encoded by SHE73950.1 and SHE73908.1.
- Pyruvate + TPP + H+ → CO2 + 2-Hydroxyethyl-ThPP in the cytosol. pyruvate:thiamin diphosphate acetaldehydetransferase (decarboxylating) (EC 1.2.4.1, 2.2.1.6, 4.1.1.1), encoded by SHE73950.1 and SHE73908.1.
- H2O + Arbutin-6P → Quinol + beta-D-Glucose 6-phosphate in the cytosol. Arbutin 6-phosphate glucohydrolase (EC 3.2.1.86), encoded by SHF21508.1 or SHE32024.1 or SHE56985.1 or SHE86389.1 or SHF16317.1 or SHE55599.1 or SHE61197.1 or SHE92769.1 or SHF10351.1 or SHE57017.1 or SHF16290.1 or SHE64221.1.
- 2-Phospho-D-glycerate ⇌ 3-Phosphoglycerate in the cytosol. 2-Phospho-D-glycerate 2,3-phosphomutase (EC 5.4.2.1, 5.4.2.11, 5.4.2.12), encoded by SHE27833.1 or SHE51452.1.
- Ethanol + NAD ⇌ NADH + H+ + Acetaldehyde in the cytosol. Ethanol:NAD+ oxidoreductase (EC 1.1.1.1, 1.1.1.71), encoded by SHE67256.1 or SHE98644.1 or SHE34329.1.
- Glucose-1-phosphate ⇌ D-glucose-6-phosphate in the cytosol. alpha-D-Glucose 1-phosphate 1,6-phosphomutase (EC 5.4.2.2, 5.4.2.5), encoded by SHE27729.1.
- D-Glucose ⇌ beta-D-Glucose in the cytosol. D-glucose 1-epimerase (EC 5.1.3.3), encoded by SHE60926.1.

Genes: SHF12900.1, SHE73950.1, SHE73908.1, SHF15587.1, SHF21508.1, SHE32024.1, SHE56985.1, SHE86389.1, SHF16317.1, SHE55599.1, SHE61197.1, SHE92769.1, SHF10351.1, SHE57017.1, SHF16290.1, SHE64221.1, SHE28617.1, SHE27796.1, SHF11889.1, SHE27820.1, SHE73870.1, SHE27808.1, SHE27833.1, SHE51452.1, SHE67256.1, SHE98644.1, SHE34329.1, SHE27845.1, SHE27729.1, SHE60926.1